A KEGG organism pathway
Organism: Corynebacterium pseudotuberculosis 42/02-A (Prokaryotes > Bacteria > Actinomycetota > Corynebacterium)
Genes are placed on KEGG's reference pathway by orthology. The organism may not use every step.

## Reactions
- Phosphatidate => CDP-diacylglycerol. CTP + Phosphatidate <=> Diphosphate + CDP-diacylglycerol (R01799, EC 2.7.7.41). Catalysed by phosphatidate cytidylyltransferase: cdsA (Cp4202_1295).
- sn-Glycero-3-phosphocholine => sn-Glycerol 3-phosphate + Choline. sn-Glycero-3-phosphocholine + H2O <=> Choline + sn-Glycerol 3-phosphate (R01030, EC 3.1.4.46). Catalysed by glycerophosphoryl diester phosphodiesterase: glpQ (Cp4202_1959), glpQ (Cp4202_1981).
- sn-Glycerol 3-phosphate <=> Glycerone phosphate. sn-Glycerol 3-phosphate + NAD+ <=> Glycerone phosphate + NADH + H+ (R00842, EC 1.1.1.94). Catalysed by glycerol-3-phosphate dehydrogenase (NAD(P)+): gpsA (Cp4202_0903).
- 1-Acyl-sn-glycerol 3-phosphate => Phosphatidate. Phosphatidate + CoA <=> 1-Acyl-sn-glycerol 3-phosphate + Acyl-CoA (R02241, EC 2.3.1.51). Catalysed by 1-acyl-sn-glycerol-3-phosphate acyltransferase: plsC (Cp4202_1404).
- sn-Glycerol 3-phosphate <=> Glycerone phosphate. sn-Glycerol 3-phosphate + NADP+ <=> Glycerone phosphate + NADPH + H+ (R00844, EC 1.1.1.94). Catalysed by glycerol-3-phosphate dehydrogenase (NAD(P)+): gpsA.
- sn-Glycerol 3-phosphate <=> Glycerone phosphate. sn-Glycerol 3-phosphate + FAD <=> Glycerone phosphate + FADH2 (R00848, EC 1.1.5.3). Catalysed by glycerol-3-phosphate dehydrogenase: glpD (Cp4202_1858).
- sn-Glycero-3-phosphoethanolamine => Ethanolamine + sn-Glycerol 3-phosphate. sn-Glycero-3-phosphoethanolamine + H2O <=> Ethanolamine + sn-Glycerol 3-phosphate (R01470, EC 3.1.4.46). Catalysed by glycerophosphoryl diester phosphodiesterase: glpQ.
- CDP-diacylglycerol => Phosphatidylglycerophosphate. CDP-diacylglycerol + sn-Glycerol 3-phosphate <=> CMP + Phosphatidylglycerophosphate (R01801, EC 2.7.8.5). Catalysed by CDP-diacylglycerol---glycerol-3-phosphate 3-phosphatidyltransferase: pgsA1 (Cp4202_1247).
- Phosphatidylglycerol => Cardiolipin. 2 Phosphatidylglycerol <=> Cardiolipin + Glycerol (R07390, EC 2.7.8.-). Catalysed by cardiolipin synthase A/B: cls (Cp4202_1816).

This pathway is Glycerophospholipid metabolism - Corynebacterium pseudotuberculosis 42/02-A.
KEGG pathway cos00564
Class: Metabolism > Lipid metabolism
